One subsystem of Model Exported from COBRA Toolbox (yms-xjtu/gsmmv1), a genome-scale metabolic model of an organism or community that the file does not name: 14 reactions and 9 genes.

1. (R)-2-Methylmalate hydro-lyase, EC 4.2.1.35
   D-Citramalate <-> H2O + Citraconate  (cytosol)
   Genes: TX73_RS01215 and TX73_RS01245

2. rxn02751, EC 4.2.1.35
   H2O + Citraconate <-> D-erythro-3-Methylmalate  (cytosol)
   Genes: TX73_RS01215 and TX73_RS01245

3. (R)-2,3-Dihydroxy-3-methylpentanoate:NADP+ oxidoreductase (isomerizing), EC 1.1.1.86
   NADP + 2,3-Dihydroxy-3-methylvalerate <-> NADPH + H+ + (R)-3-Hydroxy-3-methyl-2-oxopentanoate  (cytosol)
   Genes: TX73_RS10485

4. (S)-2-Aceto-2-hydroxybutanoate:NADP+ oxidoreductase (isomerizing), EC 1.1.1.86
   2-Aceto-2-hydroxybutanoate <-> (R)-3-Hydroxy-3-methyl-2-oxopentanoate  (cytosol)
   Genes: TX73_RS10485

5. (R)-2,3-Dihydroxy-3-methylpentanoate hydro-lyase, EC 4.2.1.9
   2,3-Dihydroxy-3-methylvalerate -> H2O + 3MOP  (cytosol)
   Genes: TX73_RS07515

6. (R)-2,3-Dihydroxy-3-methylbutanoate:NADP+ oxidoreductase (isomerizing), EC 1.1.1.86
   NADP + (2R)-2,3-dihydroxy-3-methylbutanoate <-> NADPH + H+ + 2-Oxo-3-hydroxyisovalerate  (cytosol)
   Genes: TX73_RS10485

7. (R)-2,3-Dihydroxy-3-methylbutanoate hydro-lyase, EC 4.2.1.9
   (2R)-2,3-dihydroxy-3-methylbutanoate -> H2O + 3-Methyl-2-oxobutanoate  (cytosol)
   Genes: TX73_RS07515

8. acetyl-CoA:3-methyl-2-oxobutanoate C-acetyltransferase (thioester-hydrolysing, carboxymethyl-forming), EC 2.3.3.13
   H2O + Acetyl-CoA + 3-Methyl-2-oxobutanoate -> CoA + H+ + 2-Isopropylmalate  (cytosol)
   Genes: TX73_RS10545 or TX73_RS24250

9. 2-Isopropylmalate hydro-lyase, EC 4.2.1.33
   2-Isopropylmalate <-> H2O + 2-Isopropylmaleate  (cytosol)
   Genes: TX73_RS01215 and TX73_RS01245

10. 3-Isopropylmalate hydro-lyase, EC 4.2.1.33
   3-Isopropylmalate <-> H2O + 2-Isopropylmaleate  (cytosol)
   Genes: TX73_RS01215 and TX73_RS01245

11. 3-Isopropylmalate:NAD+ oxidoreductase, EC 1.1.1.85
   NAD + 3-Isopropylmalate <-> NADH + H+ + 2-isopropyl-3-oxosuccinate  (cytosol)
   Genes: TX73_RS01175

12. 2-Oxo-4-methyl-3-carboxypentanoate decarboxylation
   H+ + 2-isopropyl-3-oxosuccinate -> CO2 + 4MOP  (cytosol)

13. (S)-2-Acetolactate pyruvate-lyase (carboxylating), EC 2.2.1.6
   TPP + (2S)-2-hydroxy-2-methyl-3-oxobutanoate <-> Pyruvate + 2-Hydroxyethyl-ThPP  (cytosol)
   Genes: TX73_RS10465 and TX73_RS10470

14. (S)-2-Aceto-2-hydroxybutanoate pyruvate-lyase (carboxylating), EC 2.2.1.6
   2-Hydroxyethyl-ThPP + 2-Oxobutyrate <-> TPP + 2-Aceto-2-hydroxybutanoate  (cytosol)
   Genes: TX73_RS10470 and TX73_RS10465

Genes: TX73_RS01215, TX73_RS01245, TX73_RS10485, TX73_RS07515, TX73_RS10545, TX73_RS24250, TX73_RS01175, TX73_RS10465, TX73_RS10470

Subsystem: Valine, leucine and isoleucine biosynthesis